# 2-Oxocarboxylic acid metabolism - Lingula anatina
KEGG pathway lak01210
Organism: Lingula anatina (Eukaryotes > Animals > other Protostomes > Brachiopoda)
Projected from a reference pathway through KEGG orthologs, so not all of it need apply to this organism.
Class: Pathway map

2-Oxocarboxylic acids, also called 2-oxo acids and alpha-keto acids, are the most elementary set of metabolites that includes pyruvate (2-oxopropanoate), 2-oxobutanoate, oxaloacetate (2-oxosuccinate) and 2-oxoglutarate. This diagram illustrates the architecture of chain extension and modification reaction modules for 2-oxocarboxylic acids. The chain extension module RM001 is a tricarboxylic pathway where acetyl-CoA derived carbon is used to extend the chain length by one. The chain modification modules RM002 (including RM032) and RM033, together with a reductive amination step (RC00006 or RC00036), generate basic and branched-chain amino acids, respectively. The modification module RM030 is used in the biosynthesis of glucosinolates, a class of plant secondary metabolites, for conversion to oxime followed by addition of thio-glucose moiety. Furthermore, the chain extension from 2-oxoadipate to 2-oxosuberate is followed by coenzyme B biosynthesis in methonogenic archaea.

## Citrate cycle, first carbon oxidation, oxaloacetate => 2-oxoglutarate (module M00010, complete in this genome)
(1) Oxaloacetate + Acetyl-CoA => Citrate. Citrate + CoA <=> Acetyl-CoA + H2O + Oxaloacetate (R00351, EC 2.3.3.1). Catalysed by citrate synthase: 106165438.
(2) Citrate => Isocitrate. Citrate <=> cis-Aconitate + H2O (R01325, EC 4.2.1.3). Catalysed by aconitate hydratase: LOC106173267 (106173267), LOC106174228 (106174228). Then: Isocitrate <=> cis-Aconitate + H2O (R01900, EC 4.2.1.3). Catalysed by aconitate hydratase: LOC106173267, LOC106174228. Alternatively: Citrate <=> Isocitrate (R01324, EC 4.2.1.3). Catalysed by aconitate hydratase: LOC106173267, LOC106174228.
(3) Isocitrate => 2-Oxoglutarate. Isocitrate + NADP+ <=> Oxalosuccinate + NADPH + H+ (R01899, EC 1.1.1.42). Catalysed by isocitrate dehydrogenase: 106171580, 106173354. Then: Oxalosuccinate <=> 2-Oxoglutarate + CO2 (R00268, EC 1.1.1.42). Catalysed by isocitrate dehydrogenase: 106171580, 106173354. Alternatively: Isocitrate + NADP+ <=> 2-Oxoglutarate + CO2 + NADPH + H+ (R00267, EC 1.1.1.42). Catalysed by isocitrate dehydrogenase: 106171580, 106173354. Alternatively: Isocitrate + NAD+ <=> 2-Oxoglutarate + CO2 + NADH + H+ (R00709, EC 1.1.1.41). Catalysed by isocitrate dehydrogenase (NAD+): 106158667, 106160475, 106169721, 106175713.

## Further reactions
- 3-Methyl-2-oxobutanoic acid <=> L-Valine. L-Valine + 2-Oxoglutarate <=> 3-Methyl-2-oxobutanoic acid + L-Glutamate (R01214, EC 2.6.1.42). Catalysed by branched-chain amino acid aminotransferase: 106172139.
- (S)-3-Methyl-2-oxopentanoic acid <=> L-Isoleucine. L-Isoleucine + 2-Oxoglutarate <=> (S)-3-Methyl-2-oxopentanoic acid + L-Glutamate (R02199, EC 2.6.1.42). Catalysed by branched-chain amino acid aminotransferase: 106172139.
- L-Glutamate => N-Acetyl-L-glutamate. Acetyl-CoA + L-Glutamate <=> CoA + N-Acetyl-L-glutamate (R00259, EC 2.3.1.1). Catalysed by N-acetylglutamate synthase: 106175182.
- N-Acetylornithine => L-Ornithine. N-Acetylornithine + H2O <=> Acetate + L-Ornithine (R00669, EC 3.5.1.14). Catalysed by aminoacylase: 106151703, 106160986.
- 2-Oxoglutarate <=> L-Glutamate. L-Alanine + 2-Oxoglutarate <=> Pyruvate + L-Glutamate (R00258, EC 2.6.1.2). Catalysed by alanine transaminase: 106172462, 106180395.
- Links 2-Oxoglutarate + L-Phenylalanine and L-Glutamate + Phenylpyruvate. L-Phenylalanine + 2-Oxoglutarate <=> Phenylpyruvate + L-Glutamate (R00694, EC 2.6.1.1). Catalysed by aspartate aminotransferase, cytoplasmic: 106176584; aspartate aminotransferase, mitochondrial: 106175723.
- Links 2-Oxoglutarate + L-Tyrosine and L-Glutamate + 3-(4-Hydroxyphenyl)pyruvate. L-Tyrosine + 2-Oxoglutarate <=> 3-(4-Hydroxyphenyl)pyruvate + L-Glutamate (R00734, EC 2.6.1.1). Catalysed by aspartate aminotransferase, cytoplasmic: 106176584; aspartate aminotransferase, mitochondrial: 106175723.
- 2-Oxoglutarate => Succinyl-CoA. 2-Oxoglutarate + CoA + NAD+ <=> Succinyl-CoA + CO2 + NADH + H+ (R08549, EC 1.2.1.105). Catalysed by 2-oxoglutarate dehydrogenase E1 component: 106160401, 106160412; dihydrolipoyl dehydrogenase: 106179947, 106181444; 2-oxoglutarate dehydrogenase E2 component (dihydrolipoamide succinyltransferase): 106171429.
- 2-Oxoadipate => Glutaryl-CoA. 2-Oxoadipate + CoA + NAD+ <=> Glutaryl-CoA + CO2 + NADH + H+ (R01933, EC 1.2.1.-). Catalysed by dihydrolipoyl dehydrogenase: 106179947, 106181444; 2-oxoglutarate dehydrogenase E2 component (dihydrolipoamide succinyltransferase): 106171429; 2-oxoadipate dehydrogenase E1 component: 106169636, 106176283, 106178702.
- 2-Oxoadipate <=> L-2-Aminoadipate. L-2-Aminoadipate + 2-Oxoglutarate <=> 2-Oxoadipate + L-Glutamate (R01939, EC 2.6.1.39). Catalysed by kynurenine/2-aminoadipate aminotransferase: 106160078, 106165407, 106165650, 106173073, 106178615, 106178619.
- Pyruvate => Acetyl-CoA. Pyruvate + CoA + NAD+ <=> Acetyl-CoA + CO2 + NADH + H+ (R00209, EC 1.2.1.104). Catalysed by pyruvate dehydrogenase E1 component subunit alpha: 106178158; pyruvate dehydrogenase E1 component subunit beta: 106171636; dihydrolipoyl dehydrogenase: 106179947, 106181444; pyruvate dehydrogenase E2 component (dihydrolipoyllysine-residue acetyltransferase): 106154193.
- 3-Methyl-2-oxobutanoic acid => 2-Methylpropanoyl-CoA. 3-Methyl-2-oxobutanoic acid + CoA + NAD+ <=> 2-Methylpropanoyl-CoA + CO2 + NADH + H+ (R01210, EC 1.2.1.25). Catalysed by 2-oxoisovalerate dehydrogenase E1 component subunit alpha: 106166723; 2-oxoisovalerate dehydrogenase E1 component subunit beta: 106160310; dihydrolipoyl dehydrogenase: 106179947, 106181444; 2-oxoisovalerate dehydrogenase E2 component (dihydrolipoyl transacylase): 106171874.
- 2-Oxobutanoate <=> (S)-2-Aminobutanoate. (S)-2-Aminobutanoate + 2-Oxoglutarate <=> 2-Oxobutanoate + L-Glutamate (R10991, EC 2.6.1.42). Catalysed by branched-chain amino acid aminotransferase: 106172139.
- 2-Oxobutanoate <=> (S)-2-Aminobutanoate. L-Alanine + 2-Oxobutanoate <=> Pyruvate + (S)-2-Aminobutanoate (R10992, EC 2.6.1.44). Catalysed by alanine-glyoxylate transaminase / (R)-3-amino-2-methylpropionate-pyruvate transaminase: 106163654.
- (S)-3-Methyl-2-oxopentanoic acid => (S)-2-Methylbutanoyl-CoA. (S)-3-Methyl-2-oxopentanoic acid + CoA + NAD+ <=> (S)-2-Methylbutanoyl-CoA + CO2 + NADH + H+ (R03171, EC 1.2.1.25). Catalysed by 2-oxoisovalerate dehydrogenase E1 component subunit alpha: 106166723; 2-oxoisovalerate dehydrogenase E1 component subunit beta: 106160310; dihydrolipoyl dehydrogenase: 106179947, 106181444; 2-oxoisovalerate dehydrogenase E2 component (dihydrolipoyl transacylase): 106171874.
- Oxaloacetate <=> L-Aspartate. L-Aspartate + 2-Oxoglutarate <=> Oxaloacetate + L-Glutamate (R00355, EC 2.6.1.1). Catalysed by aspartate aminotransferase, cytoplasmic: 106176584; aspartate aminotransferase, mitochondrial: 106175723.
- 4-Methyl-2-oxopentanoate <=> L-Leucine. L-Leucine + 2-Oxoglutarate <=> 4-Methyl-2-oxopentanoate + L-Glutamate (R01090, EC 2.6.1.42). Catalysed by branched-chain amino acid aminotransferase: 106172139.
- 4-Methyl-2-oxopentanoate => 3-Methylbutanoyl-CoA. 4-Methyl-2-oxopentanoate + CoA + NAD+ <=> 3-Methylbutanoyl-CoA + CO2 + NADH + H+ (R01651, EC 1.2.1.25). Catalysed by 2-oxoisovalerate dehydrogenase E1 component subunit alpha: 106166723; 2-oxoisovalerate dehydrogenase E1 component subunit beta: 106160310; dihydrolipoyl dehydrogenase: 106179947, 106181444; 2-oxoisovalerate dehydrogenase E2 component (dihydrolipoyl transacylase): 106171874.
- L-Alanine <=> Pyruvate. L-Alanine + Glyoxylate <=> Pyruvate + Glycine (R00369, EC 2.6.1.44). Catalysed by alanine-glyoxylate transaminase / (R)-3-amino-2-methylpropionate-pyruvate transaminase: 106163654; alanine-glyoxylate transaminase / serine-glyoxylate transaminase / serine-pyruvate transaminase: 106162811, 106178363.
- Links 2-Oxo-5-methylthiopentanoic acid and Homomethionine. 2-Oxo-5-methylthiopentanoic acid + L-Amino acid <=> Homomethionine + 2-Oxo acid (R08622, EC 2.6.1.-). Catalysed by branched-chain amino acid aminotransferase: 106172139.
- Links 2-Oxo-6-methylthiohexanoic acid and Dihomomethionine. 2-Oxo-6-methylthiohexanoic acid + L-Amino acid <=> Dihomomethionine + 2-Oxo acid (R08626, EC 2.6.1.-). Catalysed by branched-chain amino acid aminotransferase: 106172139.

## Other genes on the map
- 106179427: uncharacterized protein LOC106179427 isoform X1 [K21682; EC 1.2.1.51]

## Modules complete in this genome
- Lysine degradation, lysine => saccharopine => acetoacetyl-CoA (M00032)
- Citrate cycle, first carbon oxidation, oxaloacetate => 2-oxoglutarate (M00010)
- Citrate cycle, second carbon oxidation, 2-oxoglutarate => oxaloacetate (M00011)
- Pyruvate oxidation, pyruvate => acetyl-CoA (M00307)
